AGORA2 Streptococcus pneumoniae GA05245: Alanine and aspartate metabolism
Organism: Streptococcus pneumoniae GA05245
8 reactions and 7 genes.

1. Alanine Racemase, EC 5.1.1.1
   L-alanine <=> D-alanine  (cytosol)
   Genes: 760748.3.1651.peg

2. D-alanine--D-alanine ligase (EC 6.3.2.4)
   2 D-alanine + ATP => ADP + D-Alanyl-D-alanine + H+ + phosphate  (cytosol)

3. Argininosuccinate Lyase, EC 4.3.2.1
   N(omega)-(L-Arginino)succinate <=> L-arginine + Fumarate  (cytosol)
   Genes: 760748.3.62_25.peg

4. Argininosuccinate Synthase, EC 6.3.4.5
   L-aspartate + ATP + L-citrulline => AMP + N(omega)-(L-Arginino)succinate + H+ + Diphosphate  (cytosol)
   Genes: 760748.3.115_23.peg

5. Asparagine Synthase (Glutamine-Hydrolysing), EC 6.3.5.4
   L-aspartate + ATP + L-glutamine + H2O => AMP + L-asparagine + L-glutamate + H+ + Diphosphate  (cytosol)
   Genes: 760748.3.148_11.peg

6. L-Asparagine Amidohydrolase / Cyanoamino Acid Metabolism / Nitrogen Metabolism Ec:3.5.1.1 Ec:3.5.1.38
   L-asparagine + H2O => L-aspartate + Ammonium  (cytosol)
   Genes: 760748.3.1974_15.peg

7. asparagine synthetase, EC 6.3.1.1
   L-aspartate + ATP + Ammonium => AMP + L-asparagine + H+ + Diphosphate  (cytosol)
   Genes: 760748.3.1947.peg

8. Aspartate Transaminase, EC 2.6.1.1
   2-Oxoglutarate + L-aspartate <=> L-glutamate + Oxaloacetate  (cytosol)
   Genes: 760748.3.1499.peg